Model Exported from COBRA Toolbox (emilpaulitz/PCM): MetaCyc:uracil degradation I (reductive)
Organism: Arabidopsis thaliana
5 reactions and 1 gene.

- H2O, water + H+, proton + 3-Ureidopropionate + 0.306794 prot_standard -> beta-Alanine + CO2, carbon dioxide + Ammonia in the chloroplast. 3-ureidopropanoate amidohydrolase (EC 3.5.1.6), no gene assigned. Evidence and GPR from Uniprot or BRENDA
- NADP+ + 5,6-Dihydrouracil + 32.5326 prot_Q9LVI9 -> NADPH + H+, proton + Uracil in the chloroplast. 5,6-Dihydrouracil:NADP+ oxidoreductase (EC 1.3.1.2), encoded by PYD1.
- NADPH + H+, proton + Uracil + 8.13316 prot_Q9LVI9 -> NADP+ + 5,6-Dihydrouracil in the chloroplast. 5,6-Dihydrouracil:NADP+ oxidoreductase (reversible) (EC 1.3.1.2), encoded by PYD1.
- H2O, water + 5,6-Dihydrouracil + 0.306794 prot_standard -> 3-Ureidopropionate in the chloroplast. 5,6-dihydrouracil amidohydrolase (EC 3.5.2.2), no gene assigned. Evidence and GPR from Uniprot or BRENDA
- 3-Ureidopropionate + 0.306794 prot_standard -> H2O, water + 5,6-Dihydrouracil in the chloroplast. 5,6-dihydrouracil amidohydrolase (reversible) (EC 3.5.2.2), no gene assigned. Evidence and GPR from Uniprot or BRENDA